Cacetobut_824Reg_lcts (ErlonMendes/Engenharia-Quimica-MATLAB): Energy metabolism
Organism: Clostridium acetobutylicum ATCC 824
15 reactions and 24 genes.

reaction | equation | compartment | EC | gene rule | PMID
glycerol kinase | ATP + Glycerol => ADP + H+ + Glycerol 3-phosphate | cytosol | 2.7.1.30 | CAC1321 | -
glycerol-3-phosphate dehydrogenase (NAD) | Nicotinamide adenine dinucleotide + Glycerol 3-phosphate <=> H+ + Dihydroxyacetone phosphate + Nicotinamide adenine dinucleotide - reduced | cytosol | 1.1.1.8, 1.1.1.94 | CAC1712 | -
methylglyoxal synthase | Dihydroxyacetone phosphate => Phosphate + Methylglyoxal | cytosol | 4.2.3.3 | CAC1604 | -
Tagatose-bisphosphate aldolase | D-Tagatose 1,6-biphosphate <=> Glyceraldehyde 3-phosphate + Dihydroxyacetone phosphate | cytosol | 4.1.2.40 | CAC2952 | -
deoxyribose-phosphate aldolase | 2-Deoxy-D-ribose 5-phosphate <=> Glyceraldehyde 3-phosphate + Acetaldehyde | cytosol | 4.1.2.4 | CAC1545 | -
glycogen synthase (ADPGlc) | ADPglucose => ADP + H+ + (R)-Glycerate | cytosol | 2.4.1.21 | CAC2239 | -
altronate hydrolase | D-Altronate => H2O + 2-Dehydro-3-deoxy-D-gluconate | cytosol | 4.2.1.7 | CAC0696 | -
tagaturonate reductase | Nicotinamide adenine dinucleotide + D-Altronate <=> H+ + Nicotinamide adenine dinucleotide - reduced + D-Tagaturonate | cytosol | 1.1.1.58 | CAC0695 | -
phosphoenolpyruvate synthase | ATP + H2O + Pyruvate => 2 H+ + Phosphate + Phosphoenolpyruvate + AMP | cytosol | 2.7.9.2 | CAC0534 or CAC0801 or CAC0797 | -
mannitol-1-phosphate 5-dehydrogenase | Nicotinamide adenine dinucleotide + D-Mannitol 1-phosphate <=> H+ + D-Fructose 6-phosphate + Nicotinamide adenine dinucleotide - reduced | cytosol | 1.1.1.17 | CAC0157 | -
butyrate kinase | ATP + Butyrate (n-C4:0) <=> ADP + Butanoyl phosphate | cytosol | 2.7.2.7 | CAC3075 or CAC1660 | -
sulfite reductase (NADPH2) | 3 H2O + 3 Nicotinamide adenine dinucleotide phosphate + Hydrogen sulfide <=> 5 H+ + 3 Nicotinamide adenine dinucleotide phosphate - reduced + Sulfite | cytosol | 1.8.1.2 | CAC1514 and CAC1515 and CAC1513 | -
glycolate oxidase | O2 + glycogen => Glyoxylate + Hydrogen peroxide | cytosol | - | CAC2542 | -
carbon-monoxide dehydrogenase | H2O + 2 ferredoxin (oxidized) 2[4Fe-4S] + CO <=> 2 H+ + CO2 + 2 ferredoxin (reduced) 2[4Fe-4S] | cytosol | - | CAC0116 and CAC2498 | -
Ferredoxin hydrogenase | 2 H+ + ferredoxin (reduced) 2[4Fe-4S] => Hydrogen + ferredoxin (oxidized) 2[4Fe-4S] | cytosol | - | CAP0141 and CAP0142 and CAC0028 and CAC3230 | -

Genes: CAC1321, CAC2239, CAC1604, CAC0696, CAC1545, CAC0695, CAC2952, CAC0534, CAC0801, CAC0797, CAC0157, CAC1712, CAC3075, CAC1660, CAC0116, CAC2498, CAC1514, CAC1515, CAC1513, CAC2542, CAP0141, CAP0142, CAC0028, CAC3230